colanic acid building blocks biosynthesis in an organism or community that the file does not name
Subsystem of ectocyc (bioasp/meneco), a genome-scale metabolic model of an organism or community that the file does not name. It holds 7 reactions.
The model file names no subsystems; reactions are grouped by the subsystem or pathway that their identifiers have in BiGG, VMH, KEGG or MetaCyc, so a group may be only a fragment of its pathway.

1. UTP:alpha-D-glucose-1-phosphate uridylyltransferase
   UDP-D-glucose: C15H22N2O17P2 + diphosphate: HO7P2 -> H+: H + alpha-D-glucose 1-phosphate: C6H11O9P + UTP: C9H11N2O15P3  (CCO-CYTOSOL)

2. alpha-D-Glucose 1-phosphate 1,6-phosphomutase
   alpha-D-glucose 1-phosphate: C6H11O9P <-> alpha-D-glucose 6-phosphate: C6H11O9P  (CCO-CYTOSOL)

3. UDPglucose:NAD+ oxidoreductase
   UDP-D-glucose: C15H22N2O17P2 + H2O: H2O + 2 NAD+: C21H26N7O14P2 <-> 3 H+: H + UDP-D-glucuronate: C15H19N2O18P2 + 2 NADH: C21H27N7O14P2  (CCO-CYTOSOL)

4. GDPmannose 4,6-hydro-lyase
   GDP-alpha-D-mannose: C16H23N5O16P2 <-> GDP-4-dehydro-6-deoxy-D-mannose: C16H21N5O15P2 + H2O: H2O  (CCO-CYTOSOL)

5. UDPglucose 4-epimerase
   UDP-D-glucose: C15H22N2O17P2 <-> UDP-D-galactose: C15H22N2O17P2  (CCO-CYTOSOL)

6. D-mannose-6-phosphate aldose-ketose-isomerase
   D-mannose 6-phosphate: C6H11O9P <-> D-fructose-6-phosphate: C6H11O9P  (CCO-CYTOSOL)

7. D-Mannose 6-phosphate 1,6-phosphomutase
   D-mannose 6-phosphate: C6H11O9P -> alpha-D-mannose 1-phosphate: C6H11O9P  (CCO-CYTOSOL)